Butirosin and neomycin biosynthesis in Escherichia coli (strain B / REL606)
Subsystem of Path2Models BMID000000140505, a genome-scale metabolic model of Escherichia coli (strain B / REL606). It holds 3 reactions and 5 genes.
The model assigns no subsystems; reactions are grouped by the KEGG pathway of their KEGG reaction, so a group may be only a fragment of its pathway. Arrows are two-way because the pipeline did not curate directions.

1. ATP:D-glucose 6-phosphotransferase, EC 2.7.1.1, 2.7.1.2
   H(+) + beta-D-glucose 6-phosphate(2-) + ADP ⇌ ATP + D-glucopyranose  (intracellular)
   Genes: ECB_02298

2. FMNH2:NADP+ oxidoreductase, EC 1.5.1.-, 1.5.1.29, 1.5.1.38, 1.5.1.39
   2 H(+) + flavin mononucleotide + NADPH ⇌ FMNH2 + NADP(+)  (intracellular)
   Genes: ECB_00941 or ECB_03735 or MetaCyc_GCQD_3979_MONOMER or MetaCyc_GCQD_1140_MONOMER

3. FMNH2:NAD+ oxidoreductase, EC 1.5.1.-, 1.5.1.29, 1.5.1.39, 1.5.1.41, 1.5.1.42
   2 H(+) + NADH(2-) + flavin mononucleotide ⇌ FMNH2 + NAD(+)  (intracellular)
   Genes: ECB_03735 or ECB_00941